Path2Models BMID000000140820: Arginine and proline metabolism
Organism: Coxiella burnetii (strain CbuK_Q154)
35 reactions and 29 genes.
The model assigns no subsystems; reactions are grouped by the KEGG pathway of their KEGG reaction, so a group may be only a fragment of its pathway. Arrows are two-way because the pipeline did not curate directions.

1. L-Glutamate:ammonia ligase (ADP-forming), EC 6.3.1.2
   H(+) + L-glutamine zwitterion + ADP + phosphate <=> NH4(+) + ATP + L-glutamate  (intracellular)
   Genes: CbuK_1353 or MetaCyc_GHWU_1349_MONOMER

2. L-glutamate:NAD+ oxidoreductase (deaminating), EC 1.4.1.2, 1.4.1.3, 1.4.1.4
   H2O + NAD(+) + L-glutamate <=> H(+) + NADH(2-) + NH4(+) + 2-oxoglutarate  (intracellular)
   Genes: CbuK_1086 or CbuK_1319 or MetaCyc_GHWU_1084_MONOMER

3. L-erythro-4-hydroxyglutamate:2-oxoglutarate aminotransferase, EC 2.6.1.1, 2.6.1.23
   2-oxoglutarate + 4-hydroxy-L-glutamate(1-) <=> L-glutamate + D-4-hydroxy-2-oxoglutarate  (intracellular)
   Genes: CbuK_1319

4. D-4-Hydroxy-2-oxoglutarate glyoxylate-lyase, EC 4.1.1.3, 4.1.2.14, 4.1.3.16
   pyruvate + glyoxylate <=> D-4-hydroxy-2-oxoglutarate  (intracellular)
   Genes: CbuK_1139

5. D-Aspartate:2-oxoglutarate aminotransferase, EC 2.6.1.21
   4-hydroxy-L-glutamate(1-) + oxaloacetate <=> D-4-hydroxy-2-oxoglutarate + D-aspartate(1-)  (intracellular)
   Genes: CbuK_1319

6. (S)-1-pyrroline-5-carboxylate:NAD+ oxidoreductase, EC 1.5.1.-, 1.5.1.12
   2 H2O + (S)-1-pyrroline-5-carboxylate + NAD(+) <=> H(+) + NADH(2-) + L-glutamate  (intracellular)
   Genes: CbuK_1626 or MetaCyc_GHWU_1622_MONOMER

7. (S)-1-pyrroline-5-carboxylate:NADP+ oxidoreductase, EC 1.5.1.12
   2 H2O + (S)-1-pyrroline-5-carboxylate + NADP(+) <=> H(+) + NADPH + L-glutamate  (intracellular)
   Genes: CbuK_1626

8. L-Glutamate 5-semialdehyde:NAD+ oxidoreductase, EC 1.5.1.12
   H2O + L-glutamic 5-semialdehyde zwitterion + NAD(+) <=> 2 H(+) + NADH(2-) + L-glutamate  (intracellular)
   Genes: CbuK_1626

9. L-Glutamine amidohydrolase, EC 1.4.1.13, 1.4.7.1, 3.5.1.2, 3.5.1.38, 4.3.3.6, 6.3.5.4, 6.3.5.5
   H2O + L-glutamine zwitterion <=> NH4(+) + L-glutamate  (intracellular)
   Genes: CbuK_1353 or MetaCyc_GHWU_706_MONOMER or MetaCyc_GHWU_697_MONOMER or MetaCyc_GHWU_1065_MONOMER or MetaCyc_GHWU_1143_MONOMER or MetaCyc_GHWU_1144_MONOMER

10. L-Glutamate:NADP+ oxidoreductase (deaminating), EC 1.4.1.13, 1.4.1.2, 1.4.1.3, 1.4.1.4
   H2O + NADP(+) + L-glutamate <=> H(+) + NH4(+) + 2-oxoglutarate + NADPH  (intracellular)
   Genes: CbuK_1086 or CbuK_1319

11. putrescine:2-oxoglutarate aminotransferase, EC 2.6.1.29, 2.6.1.82
   putrescine + 2-oxoglutarate <=> 4-ammoniobutanal + L-glutamate  (intracellular)
   Genes: MetaCyc_GHWU_832_MONOMER

12. 4-aminobutanal:NAD+ 1-oxidoreductase, EC 1.2.1.-, 1.2.1.19, 1.2.1.3
   H2O + 4-ammoniobutanal + NAD(+) <=> 2 H(+) + NADH(2-) + 4-aminobutanoate  (intracellular)
   Genes: MetaCyc_GHWU_135_MONOMER

13. L-Proline:NAD+ 5-oxidoreductase, EC 1.5.1.2, 1.5.99.8
   H(+) + H(+) + NADH(2-) + (S)-1-pyrroline-5-carboxylate <=> L-proline + NAD(+)  (intracellular)
   Genes: CbuK_2140 or CbuK_1626

14. trans-4-Hydroxy-L-proline:NAD+ 5-oxidoreductase, EC 1.5.1.12, 1.5.1.2
   H(+) + H(+) + NADH(2-) + 1-pyrroline-3-hydroxy-5-carboxylate <=> NAD(+) + trans-4-hydroxy-L-proline zwitterion  (intracellular)
   Genes: CbuK_2140

15. trans-4-Hydroxy-L-proline:NADP+ 5-oxidoreductase, EC 1.5.1.12, 1.5.1.2
   H(+) + H(+) + NADPH + 1-pyrroline-3-hydroxy-5-carboxylate <=> NADP(+) + trans-4-hydroxy-L-proline zwitterion  (intracellular)
   Genes: CbuK_2140

16. trans-4-Hydroxy-L-proline:(acceptor) oxidoreductase, EC 1.5.-.-, 1.5.1.12, 1.5.99.8
   H(+) + FADH2 + 1-pyrroline-3-hydroxy-5-carboxylate <=> trans-4-hydroxy-L-proline zwitterion + FAD  (intracellular)
   Genes: CbuK_2140

17. L-Proline:NADP+ 5-oxidoreductase, EC 1.5.1.2
   2 H(+) + (S)-1-pyrroline-5-carboxylate + NADPH <=> L-proline + NADP(+)  (intracellular)
   Genes: CbuK_2140 or CbuK_1626 or MetaCyc_GHWU_2134_MONOMER

18. L-1-Pyrroline-3-hydroxy-5-carboxylate:NADP+ oxidoreductase, EC 1.5.1.12
   2 H2O + NADP(+) + 1-pyrroline-3-hydroxy-5-carboxylate <=> H(+) + 4-hydroxy-L-glutamate(1-) + NADPH  (intracellular)
   Genes: CbuK_1626

19. L-1-Pyrroline-3-hydroxy-5-carboxylate:NAD+ oxidoreductase, EC 1.5.1.-, 1.5.1.12
   2 H2O + NAD(+) + 1-pyrroline-3-hydroxy-5-carboxylate <=> H(+) + NADH(2-) + 4-hydroxy-L-glutamate(1-)  (intracellular)
   Genes: CbuK_1626

20. L-erythro-4-Hydroxyglutamate:NAD+ oxidoreductase, EC 1.5.1.12, 1.5.99.8
   H2O + L-4-hydroxyglutamate semialdehyde + NAD(+) <=> 2 H(+) + NADH(2-) + 4-hydroxy-L-glutamate(1-)  (intracellular)
   Genes: CbuK_1626

21. N-succinyl-L-glutamate 5-semialdehyde:NAD+ oxidoreductase, EC 1.2.1.71
   2 H(+) + NADH(2-) + N-(3-carboxylatopropanoyl)-L-glutamate(3-) <=> N-succinyl-L-glutamic 5-semialdehyde(2-) + H2O + NAD(+)  (intracellular)
   Genes: MetaCyc_GHWU_1622_MONOMER

22. N2-succinyl-L-ornithine:2-oxoglutarate 5-aminotransferase, EC 2.6.1.81
   N(2)-succinyl-L-ornithinate(1-) + 2-oxoglutarate <=> N-succinyl-L-glutamic 5-semialdehyde(2-) + L-glutamate  (intracellular)
   Genes: MetaCyc_GHWU_181_MONOMER

23. N-succinyl-L-glutamate amidohydrolase, EC 3.5.1.96
   succinate(2-) + L-glutamate <=> N-(3-carboxylatopropanoyl)-L-glutamate(3-) + H2O  (intracellular)
   Genes: MetaCyc_GHWU_1339_MONOMER or MetaCyc_GHWU_1827_MONOMER

24. L-proline:(acceptor) oxidoreductase, EC 1.5.99.8
   H(+) + AH2 + (S)-1-pyrroline-5-carboxylate <=> L-proline + an oxidized electron acceptor  (intracellular)
   Genes: CbuK_1626 or CbuK_2140 or MetaCyc_GHWU_1622_MONOMER

25. L-ornithine ammonia-lyase (cyclizing; L-proline-forming), EC 4.3.1.12
   L-ornithinium(1+) <=> L-proline + NH4(+)  (intracellular)
   Genes: CbuK_0280 or MetaCyc_GHWU_279_MONOMER

26. N2-succinyl-L-arginine iminohydrolase (decarboxylating), EC 2.6.1.69, 3.5.3.23
   2 H(+) + N(2)-(3-carboxylatopropionyl)-L-arginine(1-) + 2 H2O <=> N(2)-succinyl-L-ornithinate(1-) + CO(2) + 2 NH4(+)  (intracellular)

27. L-ornithine carboxy-lyase (putrescine-forming), EC 4.1.1.17
   H(+) + L-ornithinium(1+) <=> putrescine + CO(2)  (intracellular)
   Genes: CbuK_1538 or MetaCyc_GHWU_1534_MONOMER

28. L-arginine carboxy-lyase (agmatine-forming), EC 4.1.1.19
   H(+) + L-argininium(1+) <=> CO(2) + agmatinium(2+)  (intracellular)
   Genes: MetaCyc_GHWU_1534_MONOMER

29. Agmatine amidinohydrolase, EC 3.5.3.11
   H2O + agmatinium(2+) <=> urea + putrescine  (intracellular)
   Genes: CbuK_1536 or MetaCyc_GHWU_1532_MONOMER

30. acetyl-CoA:putrescine N-acetyltransferase, EC 2.3.1.57
   H(+) + N-acetylputrescinium + CoA <=> putrescine + acetyl-CoA(4-)  (intracellular)
   Genes: CbuK_0332 or MetaCyc_GHWU_331_MONOMER

31. N-Acetylputrescine acetylhydrolase, EC 3.5.1.62
   putrescine + acetate <=> N-acetylputrescinium + H2O  (intracellular)
   Genes: CbuK_0332

32. R03314
   H(+) + H2O + (S)-1-pyrroline-5-carboxylate <=> L-glutamic 5-semialdehyde zwitterion  (intracellular)

33. 2-(Nomega-L-arginino)succinate arginine-lyase (fumarate-forming), EC 4.3.2.1
   L-argininium(1+) + fumarate(2-) <=> (N(omega)-L-arginino)succinate(1-)  (intracellular)

34. L-Citrulline:L-aspartate ligase (AMP-forming), EC 6.3.4.5
   H(+) + diphosphate(3-) + AMP + (N(omega)-L-arginino)succinate(1-) <=> L-citrulline zwitterion + ATP + L-aspartate(1-)  (intracellular)

35. Carbamoyl-phosphate:L-ornithine carbamoyltransferase, EC 2.1.3.3
   H(+) + L-citrulline zwitterion + phosphate <=> L-ornithinium(1+) + carbamoyl phosphate(2-)  (intracellular)
   Genes: MetaCyc_GHWU_2139_MONOMER

Genes: CbuK_1086, CbuK_1319, MetaCyc_GHWU_1084_MONOMER, CbuK_1353, MetaCyc_GHWU_1349_MONOMER, CbuK_1626, MetaCyc_GHWU_1622_MONOMER, CbuK_2140, MetaCyc_GHWU_2134_MONOMER, CbuK_1139, CbuK_1536, MetaCyc_GHWU_1532_MONOMER, CbuK_1538, MetaCyc_GHWU_1534_MONOMER, CbuK_0332, MetaCyc_GHWU_331_MONOMER, CbuK_0280, MetaCyc_GHWU_279_MONOMER, MetaCyc_GHWU_706_MONOMER, MetaCyc_GHWU_697_MONOMER, MetaCyc_GHWU_1065_MONOMER, MetaCyc_GHWU_1143_MONOMER, MetaCyc_GHWU_1144_MONOMER, MetaCyc_GHWU_135_MONOMER, MetaCyc_GHWU_1339_MONOMER, MetaCyc_GHWU_1827_MONOMER, MetaCyc_GHWU_832_MONOMER, MetaCyc_GHWU_2139_MONOMER, MetaCyc_GHWU_181_MONOMER